Path2Models BMID000000141461: Lysine biosynthesis
Organism: Desulfovibrio africanus str. Walvis Bay
16 reactions and 14 genes.
The model assigns no subsystems; reactions are grouped by the KEGG pathway of their KEGG reaction, so a group may be only a fragment of its pathway. Arrows are two-way because the pipeline did not curate directions.

1. ATP:L-aspartate 4-phosphotransferase (MNXR861_i), EC 2.7.2.4
   ATP + L-aspartate(1-) ⇌ 4-phosphonato-L-aspartic acid(2-) + ADP  (intracellular)
   Genes: Desaf_2719
   KEGG R00480

2. L-Aspartate-4-semialdehyde:NADP+ oxidoreductase (phosphorylating) (MNXR832_i), EC 1.2.1.11
   H(+) + 4-phosphonato-L-aspartic acid(2-) + NADPH ⇌ L-aspartate 4-semialdehyde + NADP(+) + phosphate  (intracellular)
   Genes: Desaf_0029
   KEGG R02291

3. L-Homoserine:NAD+ oxidoreductase (MNXR3044_i), EC 1.1.1.3
   H(+) + NADH(2-) + L-aspartate 4-semialdehyde ⇌ L-homoserine zwitterion + NAD(+)  (intracellular)
   Genes: Desaf_2664
   KEGG R01773

4. L-homoserine:NADP+ oxidoreductase (MNXR3045_i), EC 1.1.1.3
   H(+) + L-aspartate 4-semialdehyde + NADPH ⇌ L-homoserine zwitterion + NADP(+)  (intracellular)
   Genes: Desaf_2664
   KEGG R01775

5. 2,3,4,5-Tetrahydrodipicolinate:NADP+ oxidoreductase (MNXR1556_i), EC 1.3.1.26
   H(+) + NADPH + (S)-2,3-dihydrodipicolinate ⇌ (S)-2,3,4,5-tetrahydrodipicolinate(2-) + NADP(+)  (intracellular)
   Genes: Desaf_2906
   KEGG R04199

6. LL-2,6-diaminoheptanedioate:2-oxoglutarate aminotransferase (MNXR33992_i), EC 2.6.1.83
   H(+) + H2O + (S)-2,3,4,5-tetrahydrodipicolinate(2-) + L-glutamate ⇌ 2-oxoglutarate + (2S,6S)-2,6-diaminopimelic acid dizwitterion  (intracellular)
   Genes: Desaf_3033
   KEGG R07613

7. N-Succinyl-LL-2,6-diaminoheptanedioate amidohydrolase (MNXR4792_i), EC 3.5.1.18
   succinate(2-) + (2S,6S)-2,6-diaminopimelic acid dizwitterion ⇌ N-(3-carboxylatopropionyl)-LL-2,6-diaminopimelate(2-) + H2O  (intracellular)
   Genes: Desaf_2711
   KEGG R02734

8. LL-2,6-Diaminoheptanedioate 2-epimerase (MNXR1432_i), EC 5.1.1.7
   (2S,6S)-2,6-diaminopimelic acid dizwitterion ⇌ meso-2,6-diaminopimelic acid dizwitterion  (intracellular)
   Genes: Desaf_1206
   KEGG R02735

9. meso-2,6-diaminoheptanedioate carboxy-lyase (L-lysine-forming) (MNXR1430_i), EC 4.1.1.20
   H(+) + meso-2,6-diaminopimelic acid dizwitterion ⇌ CO(2) + L-lysinium(1+)  (intracellular)
   Genes: Desaf_3042
   KEGG R00451

10. UDP-N-acetylmuramoyl-L-alanyl-D-glutamate:(L)-meso-2,6-diaminoheptanedioate gamma-ligase (ADP-forming) (MNXR5186_i), EC 6.3.2.13
   H(+) + UDP-N-acetylmuramoyl-L-alanyl-D-gamma-glutamyl-meso-2,6-diaminoheptanedioate(4-) + ADP + phosphate ⇌ ATP + meso-2,6-diaminopimelic acid dizwitterion + UDP-N-acetylmuramoyl-L-alanyl-D-glutamate(4-)  (intracellular)
   Genes: Desaf_3413
   KEGG R02788

11. L-2-aminoadipate:2-oxoglutarate aminotransferase (MNXR30562_i), EC 2.6.1.39
   2-oxoglutarate + L-2-aminoadipate ⇌ 2-oxoadipate(2-) + L-glutamate  (intracellular)
   Genes: Desaf_2373
   KEGG R01939

12. acetyl-CoA:2-oxoglutarate C-acetyltransferase (thioester-hydrolysing, carboxymethyl forming) (MNXR2925_i), EC 2.3.3.14, 4.1.3.21
   H2O + 2-oxoglutarate + acetyl-CoA(4-) ⇌ H(+) + (2R)-homocitrate + CoA  (intracellular)
   Genes: Desaf_0764
   KEGG R00271

13. 2-Hydroxybutane-1,2,4-tricarboxylate hydro-lyase (MNXR3441_i), EC 4.2.1.114, 4.2.1.36, 4.2.1.79
   H2O + but-1-ene-1,2,4-tricarboxylate ⇌ (2R)-homocitrate  (intracellular)
   Genes: Desaf_0345
   KEGG R03444

14. 2,3,4,5-Tetrahydrodipicolinate:NAD+ oxidoreductase (MNXR15595_i), EC 1.3.1.26
   H(+) + NADH(2-) + (S)-2,3-dihydrodipicolinate ⇌ (S)-2,3,4,5-tetrahydrodipicolinate(2-) + NAD(+)  (intracellular)
   Genes: Desaf_2906
   KEGG R04198

15. L-aspartate-4-semialdehyde hydro-lyase [adding pyruvate and cyclizing; (2S,4S)-4-hydroxy-2,3,4,5-tetrahydrodipicolinate-forming] (MNXR61396_i), EC 4.3.3.-, 4.3.3.7
   pyruvate + L-aspartate 4-semialdehyde ⇌ H(+) + H2O + (4S)-4-hydroxy-2,3,4,5-tetrahydro-(2S)-dipicolinate  (intracellular)
   Genes: Desaf_2702
   KEGG R10147

16. UDP-N-acetylmuramoyl-L-alanyl-D-glutamyl-meso-2,6-diaminoheptanedioate:D-alanyl-D-alanine ligase(ADP-forming) (MNXR5251_i), EC 6.3.2.10, 6.3.2.15
   H(+) + UDP-N-acetylmuramoyl-L-alanyl-D-glutamyl-6-carboxy-L-lysyl-D-alanyl-D-alanine + ADP + phosphate ⇌ UDP-N-acetylmuramoyl-L-alanyl-D-gamma-glutamyl-meso-2,6-diaminoheptanedioate(4-) + ATP + D-alanyl-D-alanine  (intracellular)
   Genes: Desaf_3412
   KEGG R04617